FNEB7-bin-4_model_KBase_model (celawson87/reverseEcology): Purine metabolism
Organism: an organism or community that the file does not name
55 reactions and 45 genes.
The model file names no subsystems; reactions are grouped by the subsystem or pathway that their identifiers have in BiGG, VMH, KEGG or MetaCyc, so a group may be only a fragment of its pathway.

1. ATP:AMP phosphotransferase, EC 2.7.4.3
   ATP + AMP + H+ <-> 2 ADP  (cytosol_0)
   Genes: FNEB7-bin-4.genome.CDS.3189

2. 1-(5-Phospho-D-ribosyl)-5-amino-4-imidazolecarboxylate carboxy-lyase, EC 4.1.1.21
   H+ + 5'-Phosphoribosyl-4-carboxy-5-aminoimidazole -> CO2 + AIR  (cytosol_0)
   Genes: ((FNEB7-bin-4.genome.CDS.3649) and (FNEB7-bin-4.genome.CDS.3650)) or ((FNEB7-bin-4.genome.CDS.3650)) or ((FNEB7-bin-4.genome.CDS.3649))

3. 2 Formamido N1 5 phosphoribosylacetamidine cyclo ligase ADP forming, EC 6.3.3.1
   ATP + 5'-Phosphoribosylformylglycinamidine <-> ADP + Phosphate + H+ + AIR  (cytosol_0)
   Genes: ((FNEB7-bin-4.genome.CDS.3040)) or ((FNEB7-bin-4.genome.CDS.3040))

4. Adenosine ribohydrolase, EC 3.2.2.1, 3.2.2.7, 3.2.2.8
   H2O + Adenosine <-> D-Ribose + Adenine  (cytosol_0)
   Genes: ((FNEB7-bin-4.genome.CDS.2788 or FNEB7-bin-4.genome.CDS.4199 or FNEB7-bin-4.genome.CDS.4308)) or ((FNEB7-bin-4.genome.CDS.4309 or FNEB7-bin-4.genome.CDS.3593))

5. Xanthosine ribohydrolase, EC 3.2.2.1, 3.2.2.8
   H2O + Xanthosine <-> D-Ribose + XAN  (cytosol_0)
   Genes: FNEB7-bin-4.genome.CDS.4308 or FNEB7-bin-4.genome.CDS.2788 or FNEB7-bin-4.genome.CDS.4199

6. Inosine ribohydrolase, EC 3.2.2.1, 3.2.2.2, 3.2.2.8
   H2O + Inosine <-> D-Ribose + HYXN  (cytosol_0)
   Genes: FNEB7-bin-4.genome.CDS.4308 or FNEB7-bin-4.genome.CDS.2788 or FNEB7-bin-4.genome.CDS.4199

7. Guanosine ribohydrolase, EC 3.2.2.1, 3.2.2.8
   H2O + Guanosine <-> D-Ribose + Guanine  (cytosol_0)
   Genes: FNEB7-bin-4.genome.CDS.2788 or FNEB7-bin-4.genome.CDS.4199 or FNEB7-bin-4.genome.CDS.4308

8. guanosine phosphate alpha D ribosyltransferase, EC 2.4.2.1, 2.4.2.15
   Phosphate + Guanosine <-> Guanine + Ribose 1-phosphate  (cytosol_0)
   Genes: FNEB7-bin-4.genome.CDS.4314

9. GMP diphosphate 5 phospho alpha D ribosyltransferase, EC 2.4.2.22, 2.4.2.7, 2.4.2.8
   PRPP + Guanine -> PPi + H+ + GMP  (cytosol_0)
   Genes: FNEB7-bin-4.genome.CDS.3077

10. Guanosine 3',5'-cyclic phosphate 5'-nucleotidohydrolase, EC 3.1.4.17, 3.1.4.35
   H2O + cGMP <-> H+ + GMP  (cytosol_0)
   Genes: FNEB7-bin-4.genome.CDS.5022 or FNEB7-bin-4.genome.CDS.4645

11. ATP GMP phosphotransferase, EC 2.7.4.8
   ATP + H+ + GMP <-> ADP + GDP  (cytosol_0)
   Genes: ((FNEB7-bin-4.genome.CDS.4430)) or ((FNEB7-bin-4.genome.CDS.4430))

12. Deoxyguanosine:orthophosphate ribosyltransferase, EC 2.4.2.1, 2.4.2.4
   Phosphate + Deoxyguanosine <-> Guanine + deoxyribose-1-phosphate  (cytosol_0)
   Genes: FNEB7-bin-4.genome.CDS.4314

13. Guanine aminohydrolase, EC 3.5.4.3
   H2O + H+ + Guanine -> NH3 + XAN  (cytosol_0)
   Genes: FNEB7-bin-4.genome.CDS.4310

14. hypoxanthine NAD oxidoreductase, EC 1.17.1.4
   H2O + NAD + HYXN <-> NADH + H+ + XAN  (cytosol_0)
   Genes: ((FNEB7-bin-4.genome.CDS.3313)) or ((FNEB7-bin-4.genome.CDS.3314)) or ((FNEB7-bin-4.genome.CDS.3313))

15. xanthine:NAD+ oxidoreductase, EC 1.1.1.204, 1.17.1.4
   H2O + NAD + XAN -> NADH + H+ + Urate  (cytosol_0)
   Genes: (FNEB7-bin-4.genome.CDS.3313) and (FNEB7-bin-4.genome.CDS.3314) and (FNEB7-bin-4.genome.CDS.3313)

16. XMP:pyrophosphate phosphoribosyltransferase, EC 2.4.2.22, 2.4.2.8
   PRPP + XAN -> PPi + H+ + XMP  (cytosol_0)
   Genes: FNEB7-bin-4.genome.CDS.3077

17. Xanthosine-5'-phosphate:L-glutamine amido-ligase (AMP-forming), EC 6.3.5.2
   H2O + ATP + L-Glutamine + XMP -> PPi + AMP + L-Glutamate + 3 H+ + GMP  (cytosol_0)
   Genes: FNEB7-bin-4.genome.CDS.3228

18. IMP:NAD+ oxidoreductase, EC 1.1.1.205
   H2O + NAD + IMP <-> NADH + H+ + XMP  (cytosol_0)
   Genes: FNEB7-bin-4.genome.CDS.3219 or FNEB7-bin-4.genome.CDS.5201

19. Xanthosine:orthophosphate ribosyltransferase, EC 2.4.2.-, 2.4.2.1
   Phosphate + Xanthosine <-> XAN + Ribose 1-phosphate  (cytosol_0)
   Genes: FNEB7-bin-4.genome.CDS.4314

20. inosine phosphate alpha D ribosyltransferase, EC 2.4.2.1, 2.4.2.15
   Phosphate + Inosine <-> HYXN + Ribose 1-phosphate  (cytosol_0)
   Genes: FNEB7-bin-4.genome.CDS.4314

21. IMP diphosphate phospho D ribosyltransferase, EC 2.4.2.8
   PRPP + HYXN -> PPi + H+ + IMP  (cytosol_0)
   Genes: FNEB7-bin-4.genome.CDS.3077

22. IMP:L-aspartate ligase (GDP-forming), EC 6.3.4.4
   GTP + L-Aspartate + IMP -> Phosphate + GDP + 2 H+ + Adenylosuccinate  (cytosol_0)
   Genes: FNEB7-bin-4.genome.CDS.3018

23. N6 1 2 dicarboxyethylAMP AMP lyase fumarate forming, EC 4.3.2.2
   Adenylosuccinate <-> AMP + Fumarate  (cytosol_0)
   Genes: ((FNEB7-bin-4.genome.CDS.2918)) or ((FNEB7-bin-4.genome.CDS.2918))

24. 1 5 Phosphoribosyl 5 amino 4 N succinocarboxamide imidazole AMP lyase, EC 4.3.2.2
   SAICAR <-> H+ + Fumarate + AICAR  (cytosol_0)
   Genes: ((FNEB7-bin-4.genome.CDS.2918)) or ((FNEB7-bin-4.genome.CDS.2918))

25. 10 Formyltetrahydrofolate 5 phosphoribosyl 5 amino 4 imidazolecarboxamide formyltransferase, EC 2.1.2.3
   10-Formyltetrahydrofolate + AICAR <-> Tetrahydrofolate + FAICAR  (cytosol_0)
   Genes: (FNEB7-bin-4.genome.CDS.3238) and (FNEB7-bin-4.genome.CDS.3238)

26. 10 Formyltetrahydrofolate 5 phosphoribosylglycinamide formyltransferase, EC 2.1.2.2
   10-Formyltetrahydrofolate + GAR <-> H+ + Tetrahydrofolate + N-Formyl-GAR  (cytosol_0)
   Genes: ((FNEB7-bin-4.genome.CDS.3237)) or ((FNEB7-bin-4.genome.CDS.3237))

27. 5 Phosphoribosylformylglycinamide L glutamine amido ligase ADP forming, EC 6.3.5.3
   H2O + ATP + L-Glutamine + N-Formyl-GAR -> ADP + Phosphate + L-Glutamate + H+ + 5'-Phosphoribosylformylglycinamidine  (cytosol_0)
   Genes: (FNEB7-bin-4.genome.CDS.3023) and (FNEB7-bin-4.genome.CDS.3026) and (FNEB7-bin-4.genome.CDS.3027)

28. IMP 1,2-hydrolase (decyclizing), EC 2.1.2.3, 3.5.4.10
   H2O + IMP <-> FAICAR  (cytosol_0)
   Genes: (FNEB7-bin-4.genome.CDS.3238) and (FNEB7-bin-4.genome.CDS.3238)

29. Deoxyinosine:orthophosphate ribosyltransferase, EC 2.4.2.1, 2.4.2.4
   Phosphate + Deoxyinosine <-> HYXN + deoxyribose-1-phosphate  (cytosol_0)
   Genes: FNEB7-bin-4.genome.CDS.4314

30. Deoxyadenosine:orthophosphate ribosyltransferase, EC 2.4.2.1
   Phosphate + Deoxyadenosine <-> Adenine + deoxyribose-1-phosphate  (cytosol_0)
   Genes: FNEB7-bin-4.genome.CDS.4314

31. Adenosine phosphate alpha D ribosyltransferase, EC 2.4.2.1
   Phosphate + Adenosine <-> Adenine + Ribose 1-phosphate  (cytosol_0)
   Genes: FNEB7-bin-4.genome.CDS.4314

32. 5 phosphoribosylamine diphosphate phospho alpha D ribosyltransferase glutamate amidating, EC 2.4.2.14
   H2O + L-Glutamine + PRPP -> PPi + L-Glutamate + H+ + 5-Phosphoribosylamine  (cytosol_0)
   Genes: ((FNEB7-bin-4.genome.CDS.3039)) or ((FNEB7-bin-4.genome.CDS.4400))

33. 5-Phospho-D-ribosylamine:glycine ligase (ADP-forming), EC 6.3.4.13
   ATP + Glycine + 5-Phosphoribosylamine -> ADP + Phosphate + H+ + GAR  (cytosol_0)
   Genes: FNEB7-bin-4.genome.CDS.3036

34. ATP GDP phosphotransferase, EC 2.7.4.6
   ATP + GDP <-> ADP + GTP  (cytosol_0)
   Genes: FNEB7-bin-4.genome.CDS.5078

35. ATP:(d)GMP phosphotransferase, EC 2.7.4.12, 2.7.4.8
   ATP + H+ + dGMP <-> ADP + dGDP  (cytosol_0)
   Genes: ((FNEB7-bin-4.genome.CDS.4430)) or ((FNEB7-bin-4.genome.CDS.4430))

36. ATP dGDP phosphotransferase, EC 2.7.4.6
   ATP + dGDP <-> ADP + dGTP  (cytosol_0)
   Genes: FNEB7-bin-4.genome.CDS.5078

37. dGTP triphosphohydrolase, EC 3.1.5.1
   H2O + dGTP <-> Deoxyguanosine + Triphosphate  (cytosol_0)
   Genes: FNEB7-bin-4.genome.CDS.4631

38. 1 5 Phosphoribosyl 5 amino 4 carboxyimidazole L aspartate ligase ADP forming, EC 6.3.2.6
   ATP + L-Aspartate + 5'-Phosphoribosyl-4-carboxy-5-aminoimidazole -> ADP + Phosphate + H+ + SAICAR  (cytosol_0)
   Genes: ((FNEB7-bin-4.genome.CDS.3035)) or ((FNEB7-bin-4.genome.CDS.3040))

39. ATP IDP phosphotransferase, EC 2.7.4.6
   ATP + IDP <-> ADP + ITP  (cytosol_0)
   Genes: FNEB7-bin-4.genome.CDS.5078

40. ADPribose ribophosphohydrolase, EC 3.6.1.-, 3.6.1.13, 3.6.1.21
   H2O + ADPribose -> AMP + 2 H+ + ribose-5-phosphate  (cytosol_0)
   Genes: FNEB7-bin-4.genome.CDS.4014 or FNEB7-bin-4.genome.CDS.3126

41. 2 Deoxyadenosine 5 diphosphate oxidized thioredoxin 2 oxidoreductase, EC 1.17.4.1
   ADP + trdrd -> H2O + dADP + trdox  (cytosol_0)
   Genes: ((FNEB7-bin-4.genome.CDS.3415)) or ((FNEB7-bin-4.genome.CDS.3414))

42. ATP dAMP phosphotransferase, EC 2.7.4.11, 2.7.4.3
   ATP + H+ + dAMP <-> ADP + dADP  (cytosol_0)
   Genes: FNEB7-bin-4.genome.CDS.3189

43. ATP dADP phosphotransferase, EC 2.7.4.6
   ATP + dADP <-> ADP + dATP  (cytosol_0)
   Genes: FNEB7-bin-4.genome.CDS.5078

44. ATP:sulfate adenylyltransferase, EC 2.7.7.4
   ATP + Sulfate <-> PPi + APS  (cytosol_0)
   Genes: ((FNEB7-bin-4.genome.CDS.3263)) or ((FNEB7-bin-4.genome.CDS.3264))

45. ATP:adenylylsulfate 3'-phosphotransferase, EC 2.7.1.25
   ATP + APS <-> ADP + 3-phosphoadenylylsulfate + H+  (cytosol_0)
   Genes: FNEB7-bin-4.genome.CDS.3264

46. ATP GTP 3 diphosphotransferase, EC 2.7.6.5
   ATP + GTP <-> AMP + 2 H+ + Guanosine 5'-triphosphate,3'-diphosphate  (cytosol_0)
   Genes: FNEB7-bin-4.genome.CDS.4459

47. ATP diphosphate lyase cyclizing 3 5 cyclic AMP forming, EC 4.6.1.1
   ATP -> PPi + H+ + cAMP  (cytosol_0)
   Genes: ((FNEB7-bin-4.genome.CDS.2874)) or ((FNEB7-bin-4.genome.CDS.2874))

48. Adenosine 3',5'-phosphate 5'-nucleotidohydrolase, EC 3.1.4.17, 3.1.4.53
   H2O + cAMP <-> AMP + H+  (cytosol_0)
   Genes: FNEB7-bin-4.genome.CDS.5022 or FNEB7-bin-4.genome.CDS.4645

49. Urea amidohydrolase, EC 3.5.1.5
   H2O + 2 H+ + Urea -> CO2 + 2 NH3  (cytosol_0)
   Genes: FNEB7-bin-4.genome.CDS.4981 or FNEB7-bin-4.genome.CDS.4971

50. ATP:adenosine 5'-phosphotransferase, EC 2.7.1.20, 2.7.1.74
   ATP + Adenosine <-> ADP + AMP + H+  (cytosol_0)
   Genes: FNEB7-bin-4.genome.CDS.3808

51. 2 Deoxyguanosine 5 diphosphate oxidized thioredoxin 2 oxidoreductase, EC 1.17.4.1
   GDP + trdrd -> H2O + dGDP + trdox  (cytosol_0)
   Genes: ((FNEB7-bin-4.genome.CDS.3415)) or ((FNEB7-bin-4.genome.CDS.3414))

52. 5-Hydroxyisourate amidohydrolase, EC 3.5.2.17
   H2O + 5-Hydroxyisourate -> H+ + 5-Hydroxy-2-oxo-4-ureido-2,5-dihydro-1H-imidazole-5-carboxylate  (cytosol_0)
   Genes: FNEB7-bin-4.genome.CDS.4435

53. rxn04457
   5-Hydroxy-2-oxo-4-ureido-2,5-dihydro-1H-imidazole-5-carboxylate -> CO2 + (R)-Allantoin  (cytosol_0)
   Genes: unknown gene

54. Deoxyadenosine aminohydrolase, EC 3.5.4.4
   H2O + H+ + Deoxyadenosine -> NH3 + Deoxyinosine  (cytosol_0)
   Genes: FNEB7-bin-4.genome.CDS.4310

55. Adenosine aminohydrolase, EC 3.5.4.4
   H2O + H+ + Adenosine -> NH3 + Inosine  (cytosol_0)
   Genes: FNEB7-bin-4.genome.CDS.4310